One subsystem of AGORA2 Escherichia coli 97 0259, a genome-scale metabolic model of Escherichia coli 97 0259, version 2.01: 10 reactions and 6 genes.

reaction | equation | compartment | EC | gene rule | PMID
beta-D-Galactosyl-1,4-beta-D-glucosylceramide galactohydrolase | beta-D-Galactosyl-1,4-beta-D-glucosylceramide + Water <=> D-Galactose + D-glucosyl-N-acylsphingosine | cytosol | - | EC990741_RS12480 | -
beta-D-Galactosyl-1,4-beta-D-glucosylceramide galactohydrolase | beta-D-Galactosyl-1,4-beta-D-glucosylceramide + Water <=> beta D-Galactose + D-glucosyl-N-acylsphingosine | cytosol | - | EC990741_RS12480 | -
Phosphatidate Phosphatase | ceramide 1-phosphate(2-) + Water => N-acylsphingosine + hydrogenphosphate | cytosol | 3.1.3.4 | WP_001366377.1 | -
Sphingomyelin Synthase (Homo Sapiens) | N-acylsphingosine + Phosphatidylcholine => diglyceride + sphingomyelin betaine | cytosol | - | WP_000461668.1 | -
Sphingomyelin Phosphodiesterase | Water + sphingomyelin betaine => choline phosphate(1-) + N-acylsphingosine + proton | cytosol | 3.1.4.12 | EC990741_RS11580 | -
S-Adenosyl-L-Methionine:Phosphodimethylethanolamine N-Methyltransferase | Phosphodimethylethanolamine + S-Adenosyl-L-methionine <=> S-Adenosyl-L-homocysteine + choline phosphate(1-) | cytosol | 2.1.1.103 | WP_000139064.1 | -
S-Adenosyl-L-Methionine:Methylethanolamine Phosphate N-Methyltransferase | N-methylethanolaminium phosphate(1-) + S-Adenosyl-L-methionine <=> Phosphodimethylethanolamine + S-Adenosyl-L-homocysteine + 2 proton | cytosol | 2.1.1.103 | WP_000139064.1 | -
Phosphatidate Phosphatase | Water + sphingosine 1-phosphate(1-) => hydrogenphosphate + sphingosine(1+) | cytosol | 3.1.3.4 | WP_001366377.1 | -
Serine C-Palmitoyltransferase | proton + Palmitoyl-CoA (n-C16:0CoA) + L-serine => (2S)-1-hydroxy-3-oxooctadecan-2-aminium + Carbon dioxide + Coenzyme A | cytosol | 2.3.1.50 | WP_000184834.1 | -
3-Sn-Phosphatidate Phosphohydrolase Sphingolipid Metabolism | Water + (2S,3R)-2-azaniumyl-3-hydroxyoctadecyl phosphate => hydrogenphosphate + sphinganine(1+) | cytosol | 3.1.3.4 | WP_001366377.1 | -

Subsystem: Sphingolipid metabolism